One subsystem of Core_model_1_0_0_alpha (Subasree514/Flux_Simulations), a genome-scale metabolic model of an organism or community that the file does not name: 3 reactions.

1. 2.7.7.14-RXN
   CTP + PHOSPHORYL-ETHANOLAMINE + H+ -> CDP-ETHANOLAMINE + PPi  (mitochondrion)

2. ETHANOLAMINEPHOSPHOTRANSFERASE-RXN:Ethanolaminephosphotransferase, EC 2.7.8.1
   CDP-ETHANOLAMINE [mitochondrion] + 1,2-Diacyl-sn-glycerol [endoplasmic reticulum] -> CMP [mitochondrion] + L-1-PHOSPHATIDYL-ETHANOLAMINE [endoplasmic reticulum] + H+ [cytoplasm]

3. ETHANOLAMINE-KINASE-RXN:Ethanolamine kinase, EC 2.7.1.82
   ATP + ETHANOL-AMINE -> ADP + PHOSPHORYL-ETHANOLAMINE + H+  (cytoplasm)

Subsystem: phosphatidylethanolamine biosynthesis II